Sulfur cycle - Planococcus sp. MB-3u-03
KEGG pathway plx01320
Organism: Planococcus sp. MB-3u-03 (Prokaryotes > Bacteria > Bacilli > Planococcus)
Genes are placed on KEGG's reference pathway by orthology. The organism may not use every step.
Class: Pathway map

[Reactions]
Hydrogen sulfide => L-Cysteine. O-Acetyl-L-serine + Hydrogen sulfide <=> L-Cysteine + Acetate (R00897, EC 2.5.1.47). Catalysed by cysteine synthase: cysK (CW734_01540), cysK (CW734_05770).

[Modules complete in this genome]
Cysteine biosynthesis, serine => cysteine (M00021)
